Toluene degradation - Rhodococcus sp. DK17
KEGG pathway rhdk00623
Organism: Rhodococcus sp. DK17 (Prokaryotes > Bacteria > Actinomycetota > Rhodococcus)
Derived from the reference map by orthology, which does not show that the pathway is active here.
Only part of this genome's gene assignments is listed here.
Class: Metabolism > Xenobiotics biodegradation and metabolism

## Reactions
4-Methylcatechol => 3-Methyl-cis,cis-hexadienedioate. 4-Methylcatechol + Oxygen <=> 3-Methyl-cis,cis-hexadienedioate (R05299, EC 1.13.11.1). Catalysed by catechol 1,2-dioxygenase: catA (PST05_12050), catA (PST05_12760).
3-Chloro-2-methyldienelactone => 3-Chloro-2-methylmaleylacetate. 3-Chloro-2-methyldienelactone + H2O <=> 3-Chloro-2-methylmaleylacetate (R09220, EC 3.1.1.45). Catalysed by carboxymethylenebutenolidase: PST05_11535.
2-Chloro-5-methyl-cis-dienelactone => 2-Chloro-5-methylmaleylacetate. 2-Chloro-5-methyl-cis-dienelactone + H2O <=> 2-Chloro-5-methylmaleylacetate (R09222, EC 3.1.1.45). Catalysed by carboxymethylenebutenolidase: PST05_11535.
